# Methane metabolism - Francisella tularensis subsp. tularensis NE061598
KEGG pathway ftr00680
Organism: Francisella tularensis subsp. tularensis NE061598 (Prokaryotes > Bacteria > other Gammaproteobacteria > Francisella)
Derived from the reference map by orthology, which does not show that the pathway is active here.
Class: Metabolism > Energy metabolism

## Serine biosynthesis, glycerate-3P => serine (module M00020, complete in this genome)
1) 3-Phospho-D-glycerate => 3-Phosphonooxypyruvate. 3-Phospho-D-glycerate + NAD+ <=> 3-Phosphonooxypyruvate + NADH + H+ (R01513, EC 1.1.1.95). Catalysed by D-3-phosphoglycerate dehydrogenase / 2-oxoglutarate reductase: NE061598_07120.
2) 3-Phosphonooxypyruvate => O-Phospho-L-serine. O-Phospho-L-serine + 2-Oxoglutarate <=> 3-Phosphonooxypyruvate + L-Glutamate (R04173, EC 2.6.1.52). Catalysed by phosphoserine aminotransferase: NE061598_03175.
3) O-Phospho-L-serine => L-Serine. O-Phospho-L-serine + H2O <=> L-Serine + Orthophosphate (R00582, EC 3.1.3.3). Catalysed by phosphoserine phosphatase: NE061598_03240.

## Further reactions
Glycine => L-Serine. 5,10-Methylenetetrahydrofolate + Glycine + H2O <=> Tetrahydrofolate + L-Serine (R00945, EC 2.1.2.1). Catalysed by glycine hydroxymethyltransferase: glyA (NE061598_07180).
2-Phospho-D-glycerate <=> Phosphoenolpyruvate. 2-Phospho-D-glycerate <=> Phosphoenolpyruvate + H2O (R00658, EC 4.2.1.11). Catalysed by enolase 1/2/3: NE061598_04045.
Oxaloacetate => (S)-Malate. (S)-Malate + NAD+ <=> Oxaloacetate + NADH + H+ (R00342, EC 1.1.1.37). Catalysed by malate dehydrogenase: NE061598_03030.
Acetate <=> Acetyl phosphate. ATP + Acetate <=> ADP + Acetyl phosphate (R00315, EC 2.7.2.1). Catalysed by acetate kinase: NE061598_10200.
Acetyl phosphate <=> Acetyl-CoA. Acetyl-CoA + Orthophosphate <=> CoA + Acetyl phosphate (R00230, EC 2.3.1.8). Catalysed by phosphate acetyltransferase: NE061598_10205.
(2R)-3-Sulfolactate => 3-Sulfopyruvate. (2R)-3-Sulfolactate + NAD+ <=> 3-Sulfopyruvate + NADH + H+ (R07136, EC 1.1.1.37). Catalysed by malate dehydrogenase: NE061598_03030.
Glycerone phosphate <=> D-Fructose 1,6-bisphosphate. D-Fructose 1,6-bisphosphate <=> Glycerone phosphate + D-Glyceraldehyde 3-phosphate (R01068, EC 4.1.2.13). Catalysed by fructose-bisphosphate aldolase, class II: NE061598_07575.
D-Fructose 1,6-bisphosphate => D-Fructose 6-phosphate. D-Fructose 1,6-bisphosphate + H2O <=> D-Fructose 6-phosphate + Orthophosphate (R00762, EC 3.1.3.11). Catalysed by fructose-1,6-bisphosphatase II: glpX (NE061598_09175).
L-Serine => 5,10-Methylenetetrahydromethanopterin. L-Serine + 5,6,7,8-Tetrahydromethanopterin <=> 5,10-Methylenetetrahydromethanopterin + Glycine + H2O (R09099, EC 2.1.2.1). Catalysed by glycine hydroxymethyltransferase: glyA.
2-Phospho-D-glycerate <=> 3-Phospho-D-glycerate (R01518, EC 5.4.2.12). Catalysed by 2,3-bisphosphoglycerate-independent phosphoglycerate mutase: NE061598_09810.
Formate => CO2. Formate + NAD+ <=> H+ + CO2 + NADH (R00519, EC 1.17.1.9). Catalysed by formate dehydrogenase: NE061598_09595.

## Other genes on the map
NE061598_04355: acyl-coenzyme

## Modules complete in this genome
Serine biosynthesis, glycerate-3P => serine (M00020)
